The Consensus Genome-Scale Metabolic Model of Yeast (hongzhonglu/digital_cell_course), a genome-scale metabolic model of Saccharomyces cerevisiae S288C: subsystems with one or two reactions

Carnitine metabolism
1. carnitine O-acetyltransferase, EC 2.3.1.7
   (R)-carnitine + acetyl-CoA → CoA + O-acetylcarnitine  (peroxisome)
   Genes: CAT2 [YML042W]
2. carnitine O-acetyltransferase, EC 2.3.1.7
   CoA + O-acetylcarnitine → (R)-carnitine + acetyl-CoA  (mitochondrion)
   Genes: CAT2 [YML042W]

Propanoate metabolism
1. methylglyoxal synthase
   dihydroxyacetone phosphate → methylglyoxal + phosphate  (cytoplasm)

Superoxide metabolism
1. superoxide:superoxide oxidoreductase, EC 1.15.1.1
   2 H+ + 2 superoxide → hydrogen peroxide + oxygen  (mitochondrion)
   Genes: SOD2 [YHR008C]
   Note: added after new annotation (PR #142) | rxnDirection curated (PR #227)
2. superoxide:superoxide oxidoreductase, EC 1.15.1.1
   2 H+ + 2 superoxide → hydrogen peroxide + oxygen  (cytoplasm)
   Genes: SOD1 [YJR104C]
   Note: added after new annotation (PR #142) | rxnDirection curated (PR #227)

Transport [m, v]
1. Zinc transporter YKE4
   Zn(2+) [mitochondrion] ⇌ Zn(2+) [vacuole]
   Genes: ZRC1 [YMR243C] or COT1 [YOR316C]
   Note: added after new annotation (PR #142)

Other
1. Benzil reductase ((S)-benzoin forming) IRC24 (EC 1.1.1.320) (Increased recombination centers protein 24)
   NADP(+) + (S)-benzoin ⇌ H+ + NADPH + benzil  (cytoplasm)
   Genes: IRC24 [YIR036C]
   Note: added after new annotation (PR #142)

DNA repair
1. 8-oxo-dGTP diphosphohydrolase, EC 3.6.1.55
   H2O + 8-oxo-dGTP → diphosphate + H+ + 8-oxo-dGMP  (peroxisome)
   Genes: PCD1 [YLR151C]
   Note: added after new annotation (PR #142) | model.S(608,3642) curated (PR #222) | rxnDirection curated (PR #227)

Lipoic acid metabolism
1. octanoyl-[acp]:protein N6-octanoyltransferase, EC 2.3.1.181
   octanoyl-ACP + Apoprotein ⇌ ACP1 + Protein N6-(octanoyl)lysine  (mitochondrion)
   Genes: LIP2 [YLR239C]
   Note: added after new annotation (PR #142)
2. lipoyl-[acp]:protein N6-lipoyltransferase, EC 2.3.1.181
   Apoprotein + Lipoyl-[acp] ⇌ ACP1 + Protein N6-(lipoyl)lysine  (mitochondrion)
   Genes: LIP2 [YLR239C]
   Note: added after new annotation (PR #142)

Taurine and hypotaurine metabolism
1. alkaline phosphatase, EC 3.1.3.-
   H2O + cysteamine S-phosphate → phosphate + cysteamine  (cytoplasm)
   Note: added after the Biolog update (PR #149); rhea:37251;cysteamine S-phosphate_P Source
2. Cysteamine:oxygen oxidoreductase, EC 1.13.11.19
   oxygen + cysteamine → H+ + hypotaurine  (cytoplasm)
   Note: added after the Biolog update (PR #149); rhea:14409;cysteamine S-phosphate_P Source